Cardiolipin Biosynthesis CL(18:2(9Z,12Z)/22:5(4Z,7Z,10Z,13Z,16Z)/20:4(5Z,8Z,11Z,14Z)/22:5(4Z,7Z,10Z,13Z,16Z)) (SMP0029483, PW030360)

Organism: Homo sapiens
Category: Metabolic

Summary
Cardiolipin (CL) is an important component of the inner mitochondrial membrane where it constitutes about 20% of the total lipid composition. It is essential for the optimal function of numerous enzymes that are involved in mitochondrial energy metabolism. (Wikipedia) Cardiolipin biosynthesis occurs mainly in the mitochondria, but there also exists an alternative synthesis route for CDP-diacylglycerol that takes place in the endoplasmic reticulum. This second route may supplement this pathway. All membrane-localized enzymes are coloured dark green in the image. First, dihydroxyacetone phosphate (or glycerone phosphate) from glycolysis is used by the cytosolic enzyme glycerol-3-phosphate dehydrogenase [NAD(+)] to synthesize sn-glycerol 3-phosphate. Second, the mitochondrial outer membrane enzyme glycerol-3-phosphate acyltransferase esterifies an acyl-group to the sn-1 position of sn-glycerol 3-phosphate to form 1-acyl-sn-glycerol 3-phosphate (lysophosphatidic acid or LPA). Third, the enzyme 1-acyl-sn-glycerol-3-phosphate acyltransferase converts LPA into phosphatidic acid (PA or 1,2-diacyl-sn-glycerol 3-phosphate) by esterifying an acyl-group to the sn-2 position of the glycerol backbone. PA is then transferred to the inner mitochondrial membrane to continue cardiolipin synthesis. Fourth, magnesium-dependent phosphatidate cytidylyltransferase catalyzes the conversion of PA into CDP-diacylglycerol. Fifth, CDP-diacylglycerol--glycerol-3-phosphate 3-phosphatidyltransferase synthesizes phosphatidylglycerophosphate (PGP). Sixth, phosphatidylglycerophosphatase and protein-tyrosine phosphatase dephosphorylates PGP to form phosphatidylglycerol (PG). Last, cardiolipin synthase catalyzes the synthesis of cardiolipin by transferring a phosphatidyl group from a second CDP-diacylglycerol to PG. It requires a divalent metal cation cofactor.

Proteins
Phosphatidate cytidylyltransferase 2 (CDS2, O95674); Cardiolipin synthase (CRLS1, Q9UJA2); CDP-diacylglycerol--glycerol-3-phosphate 3-phosphatidyltransferase, mitochondrial (PGS1, Q32NB8); Glycerol-3-phosphate acyltransferase 1, mitochondrial (GPAM, Q9HCL2); Glycerol-3-phosphate dehydrogenase [NAD(+)], cytoplasmic (GPD1, P21695); Phosphatidylglycerophosphatase and protein-tyrosine phosphatase 1 (PTPMT1, Q8WUK0); 1-acyl-sn-glycerol-3-phosphate acyltransferase epsilon (AGPAT5, Q9NUQ2)

Metabolites
CDP-DG(18:2(9Z,12Z)/22:5(4Z,7Z,10Z,13Z,16Z)); CDP-DG(20:4(5Z,8Z,11Z,14Z)/22:5(4Z,7Z,10Z,13Z,16Z)); CL(18:2(9Z,12Z)/22:5(4Z,7Z,10Z,13Z,16Z)/20:4(5Z,8Z,11Z,14Z)/22:5(4Z,7Z,10Z,13Z,16Z)); Coenzyme A; Cytidine monophosphate; Cytidine triphosphate; Dihydroxyacetone phosphate; Glycerol 3-phosphate; Hydrogen Ion; LPA(18:2(9Z,12Z)/0:0); Linoleoyl-CoA; NAD; NADH; Osbondoyl-CoA; PA(18:2(9Z,12Z)/22:5(4Z,7Z,10Z,13Z,16Z)); PG(18:2(9Z,12Z)/22:5(4Z,7Z,10Z,13Z,16Z)); PGP(18:2(9Z,12Z)/22:5(4Z,7Z,10Z,13Z,16Z)); Phosphate; Pyrophosphate; Water

Reactions and transport
1. NADH + Dihydroxyacetone phosphate + Hydrogen Ion => NAD + Glycerol 3-phosphate; catalyst: Glycerol-3-phosphate dehydrogenase [NAD(+)], cytoplasmic (GPD1)
2. Linoleoyl-CoA + Glycerol 3-phosphate => Coenzyme A + LPA(18:2(9Z,12Z)/0:0); catalyst: Glycerol-3-phosphate acyltransferase 1, mitochondrial (GPAM)
3. Osbondoyl-CoA + LPA(18:2(9Z,12Z)/0:0) => Coenzyme A + PA(18:2(9Z,12Z)/22:5(4Z,7Z,10Z,13Z,16Z)); catalyst: 1-acyl-sn-glycerol-3-phosphate acyltransferase epsilon (AGPAT5)
4. PA(18:2(9Z,12Z)/22:5(4Z,7Z,10Z,13Z,16Z)) + Cytidine triphosphate => CDP-DG(18:2(9Z,12Z)/22:5(4Z,7Z,10Z,13Z,16Z)) + Pyrophosphate; catalyst: Phosphatidate cytidylyltransferase 2 (CDS2); EC 2.7.7.41
5. CDP-DG(18:2(9Z,12Z)/22:5(4Z,7Z,10Z,13Z,16Z)) + Glycerol 3-phosphate => Cytidine monophosphate + PGP(18:2(9Z,12Z)/22:5(4Z,7Z,10Z,13Z,16Z)); catalyst: CDP-diacylglycerol--glycerol-3-phosphate 3-phosphatidyltransferase, mitochondrial (PGS1); EC 2.7.8.5
6. Water + PGP(18:2(9Z,12Z)/22:5(4Z,7Z,10Z,13Z,16Z)) => PG(18:2(9Z,12Z)/22:5(4Z,7Z,10Z,13Z,16Z)) + Phosphate; catalyst: Phosphatidylglycerophosphatase and protein-tyrosine phosphatase 1 (PTPMT1)
7. PG(18:2(9Z,12Z)/22:5(4Z,7Z,10Z,13Z,16Z)) + CDP-DG(20:4(5Z,8Z,11Z,14Z)/22:5(4Z,7Z,10Z,13Z,16Z)) => Cytidine monophosphate + CL(18:2(9Z,12Z)/22:5(4Z,7Z,10Z,13Z,16Z)/20:4(5Z,8Z,11Z,14Z)/22:5(4Z,7Z,10Z,13Z,16Z)); catalyst: Cardiolipin synthase (CRLS1)

Linked pathways
Glycolysis via Dihydroxyacetone phosphate

References
PMID 16678169, PMID 21173190, PMID 22409430, PMID 18238778, PMID 16460752, PMID 24549054, PMID 7772607, PMID 14702039, PMID 17974005